One subsystem of SRR9222405.asm1 (Gibbons-Lab/2021_microbiome_course_data), a genome-scale metabolic model of an organism or community that the file does not name: 34 reactions and 46 genes.
The model file names no subsystems; reactions are grouped by the subsystem or pathway that their identifiers have in BiGG, VMH, KEGG or MetaCyc, so a group may be only a fragment of its pathway.

1. ATP synthase (four protons for one ATP) (periplasm), EC 3.6.3.14
   ADP [cytosol] + 4 H+ [periplasm] + Phosphate [cytosol] <-> ATP [cytosol] + H2O [cytosol] + 3 H+ [cytosol]
   Genes: (k141_152_43 and k141_152_44) or (k141_152_36 and k141_152_43 and k141_152_44) or (k141_152_36 and k141_152_43 and k141_81_25)

2. Calcium transport via ABC system, EC 3.6.3.8
   ATP [cytosol] + Calcium [extracellular space] + H2O [cytosol] -> ADP [cytosol] + Calcium [cytosol] + H+ [cytosol] + Phosphate [cytosol]
   Genes: k141_193_200 or k141_614_38

3. Ubiquinol   cytochrome c reductase
   2 Ferricytochrome c C42H52FeN8O6S2 [cytosol] + 2 H+ [cytosol] + Ubiquinol-8 [cytosol] -> 2 Ferrocytochrome c C42H53FeN8O6S2 [cytosol] + 2 H+ [periplasm] + Ubiquinone-8 [cytosol]

4. Cytochrome oxidase bd (ubiquinol-8: 2 protons)
   2 H+ [cytosol] + 0.5 O2 [cytosol] + Ubiquinol-8 [cytosol] -> H2O [cytosol] + 2 H+ [extracellular space] + Ubiquinone-8 [cytosol]
   Genes: k141_92_7 or k141_92_8 or (k141_154_7 and k141_92_8)

5. Cytochrome oxidase bd (ubiquinol-8: 2 protons) (periplasm)
   2 H+ [cytosol] + 0.5 O2 [cytosol] + Ubiquinol-8 [cytosol] -> H2O [cytosol] + 2 H+ [periplasm] + Ubiquinone-8 [cytosol]
   Genes: k141_86_90 or k141_92_7

6. Glycerol-3-phosphate dehydrogenase (ubiquinone-8)
   Glycerol 3-phosphate + Ubiquinone-8 -> Dihydroxyacetone phosphate + Ubiquinol-8  (cytosol)
   Genes: k141_17_2 or k141_623_33

7. Glucose dehydrogenase (ubiquinone-8 as acceptor) (periplasm)
   D-Glucose [periplasm] + H2O [periplasm] + Ubiquinone-8 [cytosol] -> D-Gluconate [periplasm] + H+ [periplasm] + Ubiquinol-8 [cytosol]

8. Hydrogenase (ubiquinone-8: 2 protons) (periplasm)
   Hydrogen [cytosol] + 2 H+ [cytosol] + Ubiquinone-8 [cytosol] -> 2 H+ [periplasm] + Ubiquinol-8 [cytosol]
   Genes: (k141_21_5 and k141_21_6) or (k141_21_5 and k141_21_6 and k141_623_37)

9. D-lactate dehydrogenase
   D-Lactate + Ubiquinone-8 -> Pyruvate + Ubiquinol-8  (cytosol)
   Genes: k141_434_166

10. Pyruvate oxidase
   H2O + Pyruvate + Ubiquinone-8 -> Acetate + CO2 + Ubiquinol-8  (cytosol)
   Genes: k141_111_14

11. L-Lactate dehydrogenase (ubiquinone), EC 1.1.2.3
   L-Lactate + Ubiquinone-8 -> Pyruvate + Ubiquinol-8  (cytosol)
   Genes: k141_155_35

12. NADH dehydrogenase (ubiquinone-8 & 3 protons) (periplasm), EC 1.6.5.3
   4 H+ [cytosol] + Nicotinamide adenine dinucleotide - reduced [cytosol] + Ubiquinone-8 [cytosol] -> 3 H+ [periplasm] + Nicotinamide adenine dinucleotide [cytosol] + Ubiquinol-8 [cytosol]
   Genes: k141_47_6 or k141_526_242 or (k141_47_6 and k141_526_244) or (k141_526_242 and k141_526_244)

13. NADH dehydrogenase (ubiquinone-8 )
   H+ + Nicotinamide adenine dinucleotide - reduced + Ubiquinone-8 -> Nicotinamide adenine dinucleotide + Ubiquinol-8  (cytosol)
   Genes: k141_129_8 or k141_398_69 or k141_526_242

14. NAD transhydrogenase, EC 1.6.1.1, 1.6.1.2, 1.6.1.3
   Nicotinamide adenine dinucleotide + Nicotinamide adenine dinucleotide phosphate - reduced -> Nicotinamide adenine dinucleotide - reduced + Nicotinamide adenine dinucleotide phosphate  (cytosol)
   Genes: k141_456_64 or k141_473_26

15. Nitrite Reductase (NADH), EC 1.7.1.15, 1.7.1.4
   5 H+ + 3 Nicotinamide adenine dinucleotide - reduced + Nitrite -> 2 H2O + 3 Nicotinamide adenine dinucleotide + Ammonium  (cytosol)
   Genes: k141_274_35 or k141_58_6

16. Polyphosphate kinase
   ATP + Phosphate -> ADP + Diphosphate  (cytosol)
   Genes: k141_193_209 or k141_614_28

17. Polyphosphate kinase
   ATP + Diphosphate -> ADP + Inorganic triphosphate  (cytosol)
   Genes: k141_193_209 or k141_614_28

18. Quinol monooxygenase (Ubiquinol-8)
   2 O2 + Ubiquinol-8 -> 2 H+ + 2 Superoxide anion + Ubiquinone-8  (cytosol)

19. Succinate dehyrdogenase
   Flavin adenine dinucleotide reduced + Ubiquinone-8 -> Flavin adenine dinucleotide oxidized + Ubiquinol-8  (cytosol)
   Genes: k141_367_74

20. Succinate dehydrogenase (irreversible)
   Ubiquinone-8 + Succinate -> Fumarate + Ubiquinol-8  (cytosol)
   Genes: k141_152_127 and k141_80_35

21. NAD(P) transhydrogenase (periplasm), EC 1.6.1.1
   2 H+ [periplasm] + Nicotinamide adenine dinucleotide - reduced [cytosol] + Nicotinamide adenine dinucleotide phosphate [cytosol] -> 2 H+ [cytosol] + Nicotinamide adenine dinucleotide [cytosol] + Nicotinamide adenine dinucleotide phosphate - reduced [cytosol]
   Genes: k141_456_64

22. Thioredoxin reductase (NADPH), EC 1.6.4.5, 1.8.1.9
   H+ + Nicotinamide adenine dinucleotide phosphate - reduced + Oxidized thioredoxin -> Nicotinamide adenine dinucleotide phosphate + Reduced thioredoxin  (cytosol)
   Genes: k141_185_82 or k141_195_24 or k141_215_78 or k141_326_35 or k141_411_12 or k141_434_95 or k141_530_9 or k141_545_2 or k141_626_23 or (k141_185_82 and k141_434_95) or (k141_185_82 and k141_545_2) or (k141_434_95 and k141_626_23) or (k141_545_2 and k141_626_23) or (k141_185_82 and k141_29_47 and k141_434_95)

23. Cytochrome oxidase bd (menaquinol-8: 2 protons) (periplasm)
   2 H+ [cytosol] + Menaquinol 8 [cytosol] + 0.5 O2 [cytosol] -> H2O [cytosol] + 2 H+ [periplasm] + Menaquinone 8 [cytosol]
   Genes: k141_86_90 or (k141_154_7 and k141_341_20 and k141_86_89 and k141_86_90)

24. Glycerol-3-phosphate dehydrogenase (menaquinone-8)
   Glycerol 3-phosphate + Menaquinone 8 -> Dihydroxyacetone phosphate + Menaquinol 8  (cytosol)
   Genes: k141_17_2 or k141_623_33

25. Hydrogenase (menaquinone8: 2 protons) (periplasm)
   Hydrogen [cytosol] + 2 H+ [cytosol] + Menaquinone 8 [cytosol] -> 2 H+ [periplasm] + Menaquinol 8 [cytosol]
   Genes: (k141_21_5 and k141_21_6) or (k141_21_5 and k141_21_6 and k141_623_37)

26. L-Lactate dehydrogenase (menaquinone), EC 1.1.2.3
   L-Lactate + Menaquinone 8 -> Menaquinol 8 + Pyruvate  (cytosol)
   Genes: k141_155_35

27. NADH dehydrogenase (menaquinone-8 & 0 protons)
   H+ + Menaquinone 8 + Nicotinamide adenine dinucleotide - reduced -> Menaquinol 8 + Nicotinamide adenine dinucleotide  (cytosol)
   Genes: k141_398_69 or k141_526_242 or (k141_47_5 and k141_47_6)

28. NADH dehydrogenase (menaquinone-8 & 3 protons) (periplasm), EC 1.6.5.3
   4 H+ [cytosol] + Menaquinone 8 [cytosol] + Nicotinamide adenine dinucleotide - reduced [cytosol] -> 3 H+ [periplasm] + Menaquinol 8 [cytosol] + Nicotinamide adenine dinucleotide [cytosol]
   Genes: k141_526_242 or (k141_47_6 and k141_526_244) or (k141_526_242 and k141_526_244)

29. NADPH Quinone Reductase (Menaquinone-8)
   H+ + Menaquinone 8 + Nicotinamide adenine dinucleotide phosphate - reduced -> Menaquinol 8 + Nicotinamide adenine dinucleotide phosphate  (cytosol)
   Genes: k141_33_1

30. Glycerol-3-phosphate dehydrogenase (demethylmenaquinone-8), EC 1.1.99.5
   2-Demethylmenaquinone 8 + Glycerol 3-phosphate -> 2-Demethylmenaquinol 8 + Dihydroxyacetone phosphate  (cytosol)
   Genes: k141_17_2

31. Tetrathionate Dehydrogenase Demethylmenaquinol 8 periplasm
   2-Demethylmenaquinol 8 [cytosol] + Tetrathionate [periplasm] -> 2-Demethylmenaquinone 8 [cytosol] + 2 H+ [periplasm] + 2 Thiosulfate [periplasm]

32. Hydrogenase (Demethylmenaquinone-8: 2 protons) (periplasm), EC 1.18.99.1
   2-Demethylmenaquinone 8 [cytosol] + Hydrogen [cytosol] + 2 H+ [cytosol] -> 2-Demethylmenaquinol 8 [cytosol] + 2 H+ [periplasm]
   Genes: (k141_21_5 and k141_21_6) or (k141_21_5 and k141_21_6 and k141_623_37)

33. NADH dehydrogenase (demethylmenaquinone-8 & 3 protons) (periplasm), EC 1.6.5.3
   2-Demethylmenaquinone 8 [cytosol] + 4 H+ [cytosol] + Nicotinamide adenine dinucleotide - reduced [cytosol] -> 2-Demethylmenaquinol 8 [cytosol] + 3 H+ [periplasm] + Nicotinamide adenine dinucleotide [cytosol]
   Genes: k141_526_242 or (k141_47_6 and k141_526_244) or (k141_526_242 and k141_526_244)

34. NADH dehydrogenase (demethylmenaquinone-8 & 0 protons)
   2-Demethylmenaquinone 8 + H+ + Nicotinamide adenine dinucleotide - reduced -> 2-Demethylmenaquinol 8 + Nicotinamide adenine dinucleotide  (cytosol)
   Genes: k141_398_69 or k141_526_242 or (k141_47_5 and k141_47_6)

Genes: k141_152_43, k141_152_44, k141_152_36, k141_81_25, k141_193_200, k141_614_38, k141_92_7, k141_92_8, k141_154_7, k141_86_90, k141_341_20, k141_86_89, k141_17_2, k141_623_33, k141_21_5, k141_21_6, k141_623_37, k141_434_166, k141_155_35, k141_398_69, k141_526_242, k141_47_5, k141_47_6, k141_526_244, k141_129_8, k141_33_1, k141_456_64, k141_473_26, k141_274_35, k141_58_6, k141_111_14, k141_193_209, k141_614_28, k141_367_74, k141_152_127, k141_80_35, k141_185_82, k141_195_24, k141_215_78, k141_326_35, k141_411_12, k141_434_95, k141_530_9, k141_545_2, k141_626_23, k141_29_47

Subsystem: Oxidative Phosphorylation